A KEGG organism pathway
Organism: Akkermansia massiliensis (Prokaryotes > Bacteria > Verrucomicrobiota > Akkermansia)
Projected from a reference pathway through KEGG orthologs, so not all of it need apply to this organism.

## Reaction sequence 1
1. UMP <=> UDP. ATP + UMP <=> ADP + UDP (R00158, EC 2.7.4.22). Catalysed by uridylate kinase: J5W79_07675.
2. UDP <=> UTP. ATP + UDP <=> ADP + UTP (R00156, EC 2.7.4.6). Catalysed by nucleoside-diphosphate kinase: J5W79_09230.
3. UTP => CTP. ATP + UTP + Ammonia <=> ADP + Orthophosphate + CTP (R00571, EC 6.3.4.2). Catalysed by CTP synthase: J5W79_01160. Alternatively: ATP + UTP + L-Glutamine + H2O <=> ADP + Orthophosphate + CTP + L-Glutamate (R00573, EC 6.3.4.2). Catalysed by CTP synthase: J5W79_01160.
4. CTP <=> CDP. ATP + CDP <=> ADP + CTP (R00570, EC 2.7.4.6). Catalysed by nucleoside-diphosphate kinase: J5W79_09230.

## Reaction sequence 2
1. L-Aspartate => Iminoaspartate. L-Aspartate + Oxygen <=> Iminoaspartate + Hydrogen peroxide (R00481, EC 1.4.3.16). Catalysed by L-aspartate oxidase: nadB (J5W79_04420).
2. Iminoaspartate => Quinolinate. Quinolinate + 2 H2O + Orthophosphate <=> Iminoaspartate + Glycerone phosphate (R04292, EC 2.5.1.72). Catalysed by quinolinate synthase: nadA (J5W79_12635).
3. Quinolinate => Nicotinate D-ribonucleotide. Nicotinate D-ribonucleotide + Diphosphate + CO2 <=> Quinolinate + 5-Phospho-alpha-D-ribose 1-diphosphate (R03348, EC 2.4.2.19). Catalysed by nicotinate-nucleotide pyrophosphorylase (carboxylating): nadC (J5W79_03465).
4. Nicotinate D-ribonucleotide => Deamino-NAD+. ATP + Nicotinate D-ribonucleotide <=> Diphosphate + Deamino-NAD+ (R03005, EC 2.7.7.18). Catalysed by nicotinate-nucleotide adenylyltransferase: nadD (J5W79_02445).
5. Deamino-NAD+ => NAD+. ATP + Deamino-NAD+ + L-Glutamine + H2O <=> AMP + Diphosphate + NAD+ + L-Glutamate (R00257, EC 6.3.5.1). Catalysed by NAD+ synthase (glutamine-hydrolysing): J5W79_01090, J5W79_07150.

## Reaction sequence 3
1. L-Valine <=> 3-Methyl-2-oxobutanoic acid. L-Valine + 2-Oxoglutarate <=> 3-Methyl-2-oxobutanoic acid + L-Glutamate (R01214, EC 2.6.1.42). Catalysed by branched-chain amino acid aminotransferase: ilvE (J5W79_06445).
2. 3-Methyl-2-oxobutanoic acid => 2-Dehydropantoate. 5,10-Methylenetetrahydrofolate + 3-Methyl-2-oxobutanoic acid + H2O <=> Tetrahydrofolate + 2-Dehydropantoate (R01226, EC 2.1.2.11). Catalysed by 3-methyl-2-oxobutanoate hydroxymethyltransferase: panB (J5W79_01670).
3. 2-Dehydropantoate => (R)-Pantoate. (R)-Pantoate + NADP+ <=> 2-Dehydropantoate + NADPH + H+ (R02472, EC 1.1.1.169). Catalysed by 2-dehydropantoate 2-reductase: J5W79_11675.
4. New starting compound: L-Aspartate => beta-Alanine. L-Aspartate <=> beta-Alanine + CO2 (R00489, EC 4.1.1.11). Catalysed by aspartate 1-decarboxylase: J5W79_06325.
5. (R)-Pantoate + beta-Alanine => Pantothenate. ATP + (R)-Pantoate + beta-Alanine <=> AMP + Diphosphate + Pantothenate (R02473, EC 6.3.2.1). Catalysed by pantoate--beta-alanine ligase: J5W79_02515.

## Reaction sequence 4
1. Pantothenate => D-4'-Phosphopantothenate. ATP + Pantothenate <=> ADP + D-4'-Phosphopantothenate (R03018, EC 2.7.1.33). Catalysed by type III pantothenate kinase: J5W79_04960.
2. D-4'-Phosphopantothenate => (R)-4'-Phosphopantothenoyl-L-cysteine. CTP + D-4'-Phosphopantothenate + L-Cysteine <=> CMP + Diphosphate + (R)-4'-Phosphopantothenoyl-L-cysteine (R04231, EC 6.3.2.5). Catalysed by phosphopantothenoylcysteine decarboxylase / phosphopantothenate---cysteine ligase: J5W79_02870.
3. (R)-4'-Phosphopantothenoyl-L-cysteine => Pantetheine 4'-phosphate. (R)-4'-Phosphopantothenoyl-L-cysteine <=> Pantetheine 4'-phosphate + CO2 (R03269, EC 4.1.1.36). Catalysed by phosphopantothenoylcysteine decarboxylase / phosphopantothenate---cysteine ligase: J5W79_02870.
4. Pantetheine 4'-phosphate => Dephospho-CoA. ATP + Pantetheine 4'-phosphate <=> Diphosphate + Dephospho-CoA (R03035, EC 2.7.7.3). Catalysed by pantetheine-phosphate adenylyltransferase: coaD (J5W79_10250).
5. Dephospho-CoA => CoA. ATP + Dephospho-CoA <=> ADP + CoA (R00130, EC 2.7.1.24). Catalysed by dephospho-CoA kinase: J5W79_04315.

## Reaction sequence 5
1. IMP => N6-(1,2-Dicarboxyethyl)-AMP. GTP + IMP + L-Aspartate <=> GDP + Orthophosphate + N6-(1,2-Dicarboxyethyl)-AMP (R01135, EC 6.3.4.4). Catalysed by adenylosuccinate synthase: J5W79_12510.
2. N6-(1,2-Dicarboxyethyl)-AMP => AMP. N6-(1,2-Dicarboxyethyl)-AMP <=> Fumarate + AMP (R01083, EC 4.3.2.2). Catalysed by adenylosuccinate lyase: J5W79_11240.
3. AMP => ADP. ATP + AMP <=> 2 ADP (R00127, EC 2.7.4.3). Catalysed by adenylate kinase: J5W79_05185.
4. ADP => ATP. ATP + NDP <=> ADP + Nucleoside triphosphate (R00331, EC 2.7.4.6). Catalysed by nucleoside-diphosphate kinase: J5W79_09230.

## Reaction sequence 6
1. Tetrahydrofolate => 5,10-Methylenetetrahydrofolate. 5,10-Methylenetetrahydrofolate + Glycine + H2O <=> Tetrahydrofolate + L-Serine (R00945, EC 2.1.2.1). Catalysed by glycine hydroxymethyltransferase: rpiB (J5W79_09545).
2. 5,10-Methylenetetrahydrofolate <=> 5,10-Methenyltetrahydrofolate. 5,10-Methylenetetrahydrofolate + NADP+ <=> 5,10-Methenyltetrahydrofolate + NADPH (R01220, EC 1.5.1.5). Catalysed by methylenetetrahydrofolate dehydrogenase (NADP+) / methenyltetrahydrofolate cyclohydrolase: folD (J5W79_09600).
3. 5,10-Methenyltetrahydrofolate <=> 10-Formyltetrahydrofolate. 5,10-Methenyltetrahydrofolate + H2O <=> 10-Formyltetrahydrofolate + H+ (R01655, EC 3.5.4.9). Catalysed by methylenetetrahydrofolate dehydrogenase (NADP+) / methenyltetrahydrofolate cyclohydrolase: folD.
4. 10-Formyltetrahydrofolate => Tetrahydrofolate. Tetrahydrofolate + Formate + ATP <=> ADP + Orthophosphate + 10-Formyltetrahydrofolate (R00943, EC 6.3.4.3). Catalysed by formate--tetrahydrofolate ligase: J5W79_11670.

## Reaction sequence 7
1. Octanoyl-[acp] => [Lipoyl-carrier protein E2]-N6-octanoyl-L-lysine. Octanoyl-[acp] + Lipoyl-carrier protein E2 <=> [Lipoyl-carrier protein E2]-N6-octanoyl-L-lysine + Acyl-carrier protein (R12427, EC 2.3.1.181). Catalysed by lipoyl(octanoyl) transferase: lipB (J5W79_06840).
2. [Lipoyl-carrier protein E2]-N6-octanoyl-L-lysine => Enzyme N6-(dihydrolipoyl)lysine. [Lipoyl-carrier protein E2]-N6-octanoyl-L-lysine + [Fe-S] cluster scaffold protein carrying a [4Fe-4S]2+ cluster + 2 S-Adenosyl-L-methionine + 2 Reduced [2Fe-2S] ferredoxin + 8 H+ <=> Enzyme N6-(dihydrolipoyl)lysine + [Fe-S] cluster scaffold protein + 2 Hydrogen sulfide + 4 Fe2+ + 2 L-Methionine + 2 5'-Deoxyadenosine + 2 Oxidized [2Fe-2S] ferredoxin (R12423, EC 2.8.1.8). Catalysed by lipoyl synthase: lipA (J5W79_04345).
3. From the substrate of step 1: Octanoyl-[acp] => [Glycine cleavage system H]-N6-octanoyl-L-lysine. Octanoyl-[acp] + Glycine cleavage system H <=> [Glycine cleavage system H]-N6-octanoyl-L-lysine + Acyl-carrier protein (R12428, EC 2.3.1.181). Catalysed by lipoyl(octanoyl) transferase: lipB.
4. [Glycine cleavage system H]-N6-octanoyl-L-lysine => Dihydrolipoylprotein. [Glycine cleavage system H]-N6-octanoyl-L-lysine + [Fe-S] cluster scaffold protein carrying a [4Fe-4S]2+ cluster + 2 S-Adenosyl-L-methionine + 2 Reduced [2Fe-2S] ferredoxin + 8 H+ <=> Dihydrolipoylprotein + [Fe-S] cluster scaffold protein + 2 Hydrogen sulfide + 4 Fe2+ + 2 L-Methionine + 2 5'-Deoxyadenosine + 2 Oxidized [2Fe-2S] ferredoxin (R12424, EC 2.8.1.8). Catalysed by lipoyl synthase: lipA.

## Reaction sequence 8
1. Chorismate <=> Isochorismate (R01717, EC 5.4.4.2). Catalysed by menaquinone-specific isochorismate synthase: J5W79_11605.
2. Isochorismate => 2-Succinyl-5-enolpyruvyl-6-hydroxy-3-cyclohexene-1-carboxylate. Isochorismate + 2-Oxoglutarate <=> 2-Succinyl-5-enolpyruvyl-6-hydroxy-3-cyclohexene-1-carboxylate + CO2 (R08165, EC 2.2.1.9). Catalysed by 2-succinyl-5-enolpyruvyl-6-hydroxy-3-cyclohexene-1-carboxylate synthase: menD (J5W79_12400).
3. 2-Succinyl-5-enolpyruvyl-6-hydroxy-3-cyclohexene-1-carboxylate => (1R,6R)-6-Hydroxy-2-succinylcyclohexa-2,4-diene-1-carboxylate. 2-Succinyl-5-enolpyruvyl-6-hydroxy-3-cyclohexene-1-carboxylate <=> (1R,6R)-6-Hydroxy-2-succinylcyclohexa-2,4-diene-1-carboxylate + Pyruvate (R08166, EC 4.2.99.20). Catalysed by 2-succinyl-6-hydroxy-2,4-cyclohexadiene-1-carboxylate synthase: J5W79_04775.
4. (1R,6R)-6-Hydroxy-2-succinylcyclohexa-2,4-diene-1-carboxylate => 2-Succinylbenzoate. 2-Succinylbenzoate + H2O <=> (1R,6R)-6-Hydroxy-2-succinylcyclohexa-2,4-diene-1-carboxylate (R04031, EC 4.2.1.113). Catalysed by o-succinylbenzoate synthase: J5W79_11930.
5. 2-Succinylbenzoate => 2-Succinylbenzoyl-CoA. ATP + 2-Succinylbenzoate + CoA <=> AMP + Diphosphate + 2-Succinylbenzoyl-CoA (R04030, EC 6.2.1.26). Catalysed by o-succinylbenzoate---CoA ligase: J5W79_12670.
6. 2-Succinylbenzoyl-CoA => 1,4-Dihydroxy-2-naphthoyl-CoA. 2-Succinylbenzoyl-CoA <=> 1,4-Dihydroxy-2-naphthoyl-CoA + H2O (R07263, EC 4.1.3.36). Catalysed by naphthoate synthase: menB (J5W79_02145).
7. 1,4-Dihydroxy-2-naphthoyl-CoA => 1,4-Dihydroxy-2-naphthoate. 1,4-Dihydroxy-2-naphthoyl-CoA + H2O <=> 1,4-Dihydroxy-2-naphthoate + CoA (R07262, EC 3.1.2.28). Catalysed by 1,4-dihydroxy-2-naphthoyl-CoA hydrolase: J5W79_01980.
8. 1,4-Dihydroxy-2-naphthoate + all-trans-Polyprenyl diphosphate => Demethylmenaquinol. all-trans-Polyprenyl diphosphate + 1,4-Dihydroxy-2-naphthoate <=> Demethylmenaquinol + Diphosphate + CO2 (R10757, EC 2.5.1.74). Catalysed by 1,4-dihydroxy-2-naphthoate polyprenyltransferase: menA (J5W79_08650).
9. Demethylmenaquinol => Menaquinol. Demethylmenaquinol + S-Adenosyl-L-methionine <=> Menaquinol + S-Adenosyl-L-homocysteine (R09736, EC 2.1.1.163). Catalysed by demethylmenaquinone methyltransferase / 2-methoxy-6-polyprenyl-1,4-benzoquinol methylase: J5W79_00285.

## Reaction sequence 9 (genes listed for only part of it)
1. Cob(II)yrinate a,c diamide => Adenosyl cobyrinate a,c diamide. 2 ATP + 2 Cob(II)yrinate a,c diamide + [Reduced NADPH---hemoprotein reductase] <=> 2 Triphosphate + 2 Adenosyl cobyrinate a,c diamide + [Oxidized NADPH---hemoprotein reductase] (R12184, EC 2.5.1.17). Catalysed by cob(I)alamin adenosyltransferase: J5W79_05365; cob(I)alamin adenosyltransferase: cobO (J5W79_12790).
2. Adenosyl cobyrinate a,c diamide => Adenosyl cobyrinate hexaamide. Adenosyl cobyrinate a,c diamide + 4 L-Glutamine + 4 ATP + 4 H2O <=> Adenosyl cobyrinate hexaamide + 4 L-Glutamate + 4 Orthophosphate + 4 ADP (R05225, EC 6.3.5.10). Catalysed by adenosylcobyric acid synthase: J5W79_09840.
3. Adenosyl cobyrinate hexaamide => Adenosyl cobinamide. ATP + Adenosyl cobyrinate hexaamide + (R)-1-Aminopropan-2-ol <=> ADP + Orthophosphate + Adenosyl cobinamide (R07302, EC 6.3.1.10). Catalysed by adenosylcobinamide-phosphate synthase: cobD (J5W79_09835).
4. Adenosyl cobinamide => Adenosyl cobinamide phosphate. Adenosyl cobinamide + ATP <=> Adenosyl cobinamide phosphate + ADP (R05221, EC 2.7.1.156). Catalysed by adenosylcobinamide kinase / adenosylcobinamide-phosphate guanylyltransferase: J5W79_09815. Alternatively: Adenosyl cobinamide + GTP <=> Adenosyl cobinamide phosphate + GDP (R06558, EC 2.7.1.156). Catalysed by adenosylcobinamide kinase / adenosylcobinamide-phosphate guanylyltransferase: J5W79_09815.
* Alternative to steps 3-4: Adenosyl cobyrinate hexaamide => Adenosyl cobinamide phosphate. Adenosyl cobyrinate hexaamide + D-1-Aminopropan-2-ol O-phosphate + ATP <=> Adenosyl cobinamide phosphate + ADP + Orthophosphate (R06529, EC 6.3.1.10). Catalysed by adenosylcobinamide-phosphate synthase: cobD.
5. Adenosyl cobinamide phosphate => Adenosine-GDP-cobinamide. Adenosyl cobinamide phosphate + GTP <=> Adenosine-GDP-cobinamide + Diphosphate (R05222, EC 2.7.7.62). Catalysed by adenosylcobinamide kinase / adenosylcobinamide-phosphate guanylyltransferase: J5W79_09815.
6. New starting compound: Dimethylbenzimidazole => N1-(5-Phospho-alpha-D-ribosyl)-5,6-dimethylbenzimidazole. Nicotinate D-ribonucleotide + Dimethylbenzimidazole <=> Nicotinate + N1-(5-Phospho-alpha-D-ribosyl)-5,6-dimethylbenzimidazole + H+ (R04148, EC 2.4.2.21). Catalysed by nicotinate-nucleotide--dimethylbenzimidazole phosphoribosyltransferase: cobT (J5W79_09830).
7. N1-(5-Phospho-alpha-D-ribosyl)-5,6-dimethylbenzimidazole => alpha-Ribazole. Reaction R04594. No gene is listed for this step.
8. Adenosine-GDP-cobinamide + alpha-Ribazole => Cobamide coenzyme. Cobamide coenzyme + GMP <=> Adenosine-GDP-cobinamide + alpha-Ribazole (R05223, EC 2.7.8.26). Catalysed by adenosylcobinamide-GDP ribazoletransferase: cobS (J5W79_09825).

## Reaction sequence 10 (genes listed for only part of it)
1. GTP => 2,5-Diamino-6-(5-phospho-D-ribosylamino)pyrimidin-4(3H)-one. GTP + 4 H2O <=> Formate + 2,5-Diamino-6-(5-phospho-D-ribosylamino)pyrimidin-4(3H)-one + 2 Orthophosphate (R00425, EC 3.5.4.25). Catalysed by 3,4-dihydroxy 2-butanone 4-phosphate synthase / GTP cyclohydrolase II: J5W79_02605.
2. 2,5-Diamino-6-(5-phospho-D-ribosylamino)pyrimidin-4(3H)-one => 5-Amino-6-(5'-phosphoribosylamino)uracil. 2,5-Diamino-6-(5-phospho-D-ribosylamino)pyrimidin-4(3H)-one + H2O <=> 5-Amino-6-(5'-phosphoribosylamino)uracil + Ammonia (R03459, EC 3.5.4.26). Catalysed by diaminohydroxyphosphoribosylaminopyrimidine deaminase / 5-amino-6-(5-phosphoribosylamino)uracil reductase: ribD (J5W79_05945).
3. 5-Amino-6-(5'-phosphoribosylamino)uracil => 5-Amino-6-(5'-phospho-D-ribitylamino)uracil. 5-Amino-6-(5'-phospho-D-ribitylamino)uracil + NADP+ <=> 5-Amino-6-(5'-phosphoribosylamino)uracil + NADPH + H+ (R03458, EC 1.1.1.193). Catalysed by diaminohydroxyphosphoribosylaminopyrimidine deaminase / 5-amino-6-(5-phosphoribosylamino)uracil reductase: ribD.
4. 5-Amino-6-(5'-phospho-D-ribitylamino)uracil => 5-Amino-6-(1-D-ribitylamino)uracil. Reaction R07280. No gene is listed for this step.
5. New starting compound: D-Ribulose 5-phosphate => L-3,4-Dihydroxybutan-2-one 4-phosphate. D-Ribulose 5-phosphate <=> L-3,4-Dihydroxybutan-2-one 4-phosphate + Formate (R07281, EC 4.1.99.12). Catalysed by 3,4-dihydroxy 2-butanone 4-phosphate synthase / GTP cyclohydrolase II: J5W79_02605.
6. 5-Amino-6-(1-D-ribitylamino)uracil + L-3,4-Dihydroxybutan-2-one 4-phosphate => 6,7-Dimethyl-8-(D-ribityl)lumazine. 5-Amino-6-(1-D-ribitylamino)uracil + L-3,4-Dihydroxybutan-2-one 4-phosphate <=> 6,7-Dimethyl-8-(D-ribityl)lumazine + 2 H2O + Orthophosphate (R04457, EC 2.5.1.78). Catalysed by 6,7-dimethyl-8-ribityllumazine synthase: ribH (J5W79_02610).
7. 6,7-Dimethyl-8-(D-ribityl)lumazine => Riboflavin. 2 6,7-Dimethyl-8-(D-ribityl)lumazine <=> Riboflavin + 5-Amino-6-(1-D-ribitylamino)uracil (R00066, EC 2.5.1.9). Catalysed by riboflavin synthase: J5W79_09460.
8. Riboflavin => FMN. ATP + Riboflavin <=> ADP + FMN (R00549, EC 2.7.1.26). Catalysed by riboflavin kinase / FMN adenylyltransferase: ribF (J5W79_06320).
9. FMN => FAD. ATP + FMN <=> Diphosphate + FAD (R00161, EC 2.7.7.2). Catalysed by riboflavin kinase / FMN adenylyltransferase: ribF.

## Reaction sequence 11 (genes listed for only part of it)
1. Sulfur-carrier protein => Adenylyl-[sulfur-carrier protein]. Reaction R07459. No gene is listed for this step.
2. Adenylyl-[sulfur-carrier protein] => Thiocarboxy-[sulfur-carrier protein]. Reaction R07461. No gene is listed for this step.
3. New starting compound: L-Tyrosine => Iminoglycine. L-Tyrosine + S-Adenosyl-L-methionine + Reduced acceptor <=> Iminoglycine + 4-Cresol + 5'-Deoxyadenosine + L-Methionine + Acceptor (R10246, EC 4.1.99.19). Catalysed by 2-iminoacetate synthase: thiH (J5W79_04195).
4. 1-Deoxy-D-xylulose 5-phosphate + Iminoglycine + Thiocarboxy-[sulfur-carrier protein] => 2-[(2R,5Z)-2-Carboxy-4-methylthiazol-5(2H)-ylidene]ethyl phosphate. 1-Deoxy-D-xylulose 5-phosphate + Iminoglycine + Thiocarboxy-[sulfur-carrier protein] <=> 2-[(2R,5Z)-2-Carboxy-4-methylthiazol-5(2H)-ylidene]ethyl phosphate + Sulfur-carrier protein + 2 H2O (R10247, EC 2.8.1.10). Catalysed by thiazole synthase: J5W79_06510.
5. 2-[(2R,5Z)-2-Carboxy-4-methylthiazol-5(2H)-ylidene]ethyl phosphate => 2-(2-Carboxy-4-methylthiazol-5-yl)ethyl phosphate. Reaction R09977. No gene is listed for this step.
6. New starting compound: Aminoimidazole ribotide => 4-Amino-2-methyl-5-(phosphooxymethyl)pyrimidine. Aminoimidazole ribotide + S-Adenosyl-L-methionine <=> 4-Amino-2-methyl-5-(phosphooxymethyl)pyrimidine + 5'-Deoxyadenosine + L-Methionine + Formate + CO (R03472, EC 4.1.99.17). Catalysed by phosphomethylpyrimidine synthase: thiC (J5W79_11770).
7. 4-Amino-2-methyl-5-(phosphooxymethyl)pyrimidine => 4-Amino-5-hydroxymethyl-2-methylpyrimidine diphosphate. ATP + 4-Amino-2-methyl-5-(phosphooxymethyl)pyrimidine <=> ADP + 4-Amino-5-hydroxymethyl-2-methylpyrimidine diphosphate (R04509, EC 2.7.4.7). Catalysed by hydroxymethylpyrimidine/phosphomethylpyrimidine kinase: thiD (J5W79_01435).
8. 4-Amino-5-hydroxymethyl-2-methylpyrimidine diphosphate + 2-(2-Carboxy-4-methylthiazol-5-yl)ethyl phosphate => Thiamin monophosphate. 4-Amino-5-hydroxymethyl-2-methylpyrimidine diphosphate + 2-(2-Carboxy-4-methylthiazol-5-yl)ethyl phosphate <=> Thiamin monophosphate + Diphosphate + CO2 (R10712, EC 2.5.1.3). Catalysed by thiamine-phosphate pyrophosphorylase: thiE (J5W79_02350), thiE (J5W79_10840).
9. Thiamin monophosphate => Thiamin diphosphate. ATP + Thiamin monophosphate <=> ADP + Thiamin diphosphate (R00617, EC 2.7.4.16). Catalysed by thiamine-monophosphate kinase: J5W79_07260.

## Reaction sequence 12 (genes listed for only part of it)
1. L-Glutamate => L-Glutamyl-tRNA(Glu). tRNA(Glu) + L-Glutamate + ATP <=> L-Glutamyl-tRNA(Glu) + Diphosphate + AMP (R05578, EC 6.1.1.17). Catalysed by glutamyl-tRNA synthetase: gltX (J5W79_11510).
2. L-Glutamyl-tRNA(Glu) => (S)-4-Amino-5-oxopentanoate. L-Glutamyl-tRNA(Glu) + NADPH + H+ <=> (S)-4-Amino-5-oxopentanoate + tRNA(Glu) + NADP+ (R04109, EC 1.2.1.70). Catalysed by glutamyl-tRNA reductase: J5W79_00695.
3. (S)-4-Amino-5-oxopentanoate => 5-Aminolevulinate. 5-Aminolevulinate <=> (S)-4-Amino-5-oxopentanoate (R02272, EC 5.4.3.8). Catalysed by glutamate-1-semialdehyde 2,1-aminomutase: hemL (J5W79_02580).
4. 5-Aminolevulinate => Porphobilinogen. 2 5-Aminolevulinate <=> Porphobilinogen + 2 H2O (R00036, EC 4.2.1.24). Catalysed by porphobilinogen synthase: hemB (J5W79_10210).
5. Porphobilinogen => Hydroxymethylbilane. 4 Porphobilinogen + H2O <=> Hydroxymethylbilane + 4 Ammonia (R00084, EC 2.5.1.61). Catalysed by hydroxymethylbilane synthase: hemC (J5W79_00690).
6. Hydroxymethylbilane => Uroporphyrinogen III. Hydroxymethylbilane <=> Uroporphyrinogen III + H2O (R03165, EC 4.2.1.75). Catalysed by uroporphyrinogen III methyltransferase / synthase: cobA (J5W79_05455).
7. Uroporphyrinogen III => Coproporphyrinogen III. Reaction R03197. No gene is listed for this step.
8. Coproporphyrinogen III => Protoporphyrinogen IX. Reaction R03220 or R06895. No gene is listed for this step.
9. Protoporphyrinogen IX => Protoporphyrin. Reaction R03222 or R09489 or R12605. No gene is listed for this step.
10. Protoporphyrin => Heme. Reaction R00310. No gene is listed for this step.

## Reaction sequence 13 (genes listed for only part of it)
1. Malonyl-[acyl-carrier protein] => Malonyl-[acp] methyl ester. Reaction R09543. No gene is listed for this step.
2. Malonyl-[acp] methyl ester => 3-Ketoglutaryl-[acp] methyl ester. Malonyl-[acp] methyl ester + Malonyl-[acyl-carrier protein] <=> 3-Ketoglutaryl-[acp] methyl ester + CO2 + Acyl-carrier protein (R10115, EC 2.3.1.179). Catalysed by 3-oxoacyl-[acyl-carrier-protein] synthase II: fabF (J5W79_07725).
3. 3-Ketoglutaryl-[acp] methyl ester => 3-Hydroxyglutaryl-[acp] methyl ester. 3-Ketoglutaryl-[acp] methyl ester + NADPH + H+ <=> 3-Hydroxyglutaryl-[acp] methyl ester + NADP+ (R10116, EC 1.1.1.100). Catalysed by 3-oxoacyl-[acyl-carrier protein] reductase: fabG (J5W79_04885), J5W79_07845.
4. 3-Hydroxyglutaryl-[acp] methyl ester => Enoylglutaryl-[acp] methyl ester. Reaction R10117. No gene is listed for this step.
5. Enoylglutaryl-[acp] methyl ester => Glutaryl-[acp] methyl ester. Enoylglutaryl-[acp] methyl ester + NADPH + H+ <=> Glutaryl-[acp] methyl ester + NADP+ (R10118, EC 1.3.1.10). Catalysed by enoyl-[acyl-carrier protein] reductase I: J5W79_09605.
6. Glutaryl-[acp] methyl ester => 3-Ketopimeloyl-[acp] methyl ester. Glutaryl-[acp] methyl ester + Malonyl-[acyl-carrier protein] <=> 3-Ketopimeloyl-[acp] methyl ester + CO2 + Acyl-carrier protein (R10119, EC 2.3.1.179). Catalysed by 3-oxoacyl-[acyl-carrier-protein] synthase II: fabF.
7. 3-Ketopimeloyl-[acp] methyl ester => 3-Hydroxypimeloyl-[acp] methyl ester. 3-Ketopimeloyl-[acp] methyl ester + NADPH + H+ <=> 3-Hydroxypimeloyl-[acp] methyl ester + NADP+ (R10120, EC 1.1.1.100). Catalysed by 3-oxoacyl-[acyl-carrier protein] reductase: fabG, J5W79_07845.
8. 3-Hydroxypimeloyl-[acp] methyl ester => Enoylpimeloyl-[acp] methyl ester. Reaction R10121. No gene is listed for this step.
9. Enoylpimeloyl-[acp] methyl ester => Pimeloyl-[acyl-carrier protein] methyl ester. Enoylpimeloyl-[acp] methyl ester + NADPH + H+ <=> Pimeloyl-[acyl-carrier protein] methyl ester + NADP+ (R10122, EC 1.3.1.10). Catalysed by enoyl-[acyl-carrier protein] reductase I: J5W79_09605.
10. Pimeloyl-[acyl-carrier protein] methyl ester => Pimeloyl-[acyl-carrier protein]. Reaction R09725. No gene is listed for this step.

## Reaction sequence 14 (genes listed for only part of it)
1. Pimeloyl-[acyl-carrier protein] => 8-Amino-7-oxononanoate. Reaction R10124. No gene is listed for this step.
2. New starting compound: Pimeloyl-CoA => 8-Amino-7-oxononanoate. Reaction R03210. No gene is listed for this step.
3. 8-Amino-7-oxononanoate => 7,8-Diaminononanoate. S-Adenosyl-L-methionine + 8-Amino-7-oxononanoate <=> S-Adenosyl-4-methylthio-2-oxobutanoate + 7,8-Diaminononanoate (R03231, EC 2.6.1.62). Catalysed by adenosylmethionine---8-amino-7-oxononanoate aminotransferase: bioA (J5W79_02980).
4. 7,8-Diaminononanoate => Dethiobiotin. ATP + 7,8-Diaminononanoate + CO2 <=> ADP + Orthophosphate + Dethiobiotin (R03182, EC 6.3.3.3). Catalysed by dethiobiotin synthetase: bioD (J5W79_02485).
5. Dethiobiotin => Biotin. Dethiobiotin + Sulfur donor + 2 S-Adenosyl-L-methionine + 2 e- + 2 H+ <=> Biotin + 2 L-Methionine + 2 5'-Deoxyadenosine (R01078, EC 2.8.1.6). Catalysed by biotin synthase: bioB (J5W79_02975).

## Reaction sequence 15 (genes listed for only part of it)
1. Siroheme => 12,18-Didecarboxysiroheme. Reaction R12000. No gene is listed for this step.
2. 12,18-Didecarboxysiroheme <=> Fe-coproporphyrin III (R12001). Catalysed by Fe-coproporphyrin III synthase: J5W79_06055.
3. Fe-coproporphyrin III => Heme. Fe-coproporphyrin III + 2 S-Adenosyl-L-methionine <=> Heme + 2 CO2 + 2 5'-Deoxyadenosine + 2 L-Methionine (R12002, EC 1.3.98.6). Catalysed by AdoMet-dependent heme synthase: J5W79_06050.

## Further reactions
* Uroporphyrinogen III => Precorrin 2. 2 S-Adenosyl-L-methionine + Uroporphyrinogen III <=> 2 S-Adenosyl-L-homocysteine + Precorrin 2 (R03194, EC 2.1.1.107). Catalysed by uroporphyrinogen III methyltransferase / synthase: cobA.
* Sirohydrochlorin => Cobalt-sirohydrochlorin. Sirohydrochlorin + Cobalt ion <=> Cobalt-sirohydrochlorin + 2 H+ (R05807, EC 4.99.1.3). Catalysed by sirohydrochlorin cobaltochelatase: J5W79_12750.
* Cobalt-sirohydrochlorin => Cobalt-factor III. Cobalt-sirohydrochlorin + S-Adenosyl-L-methionine <=> Cobalt-factor III + S-Adenosyl-L-homocysteine (R05808, EC 2.1.1.151). Catalysed by precorrin-2/cobalt-factor-2 C20-methyltransferase: cobI (J5W79_12755).
* Cobalt-precorrin 5B => Cobalt-precorrin 6. Cobalt-precorrin 5B + S-Adenosyl-L-methionine <=> Cobalt-precorrin 6 + S-Adenosyl-L-homocysteine (R07773, EC 2.1.1.195). Catalysed by cobalt-precorrin-5B (C1)-methyltransferase: J5W79_12770.
* Cobalt-dihydro-precorrin 6 => Cobalt-precorrin 7. Cobalt-dihydro-precorrin 6 + S-Adenosyl-L-methionine <=> Cobalt-precorrin 7 + S-Adenosyl-L-homocysteine + CO2 (R07774, EC 2.1.1.196). Catalysed by precorrin-6B C5,15-methyltransferase / cobalt-precorrin-6B C5,C15-methyltransferase: cbiT (J5W79_12775).
* Cobalt-precorrin 7 => Cobalt-precorrin 8. Cobalt-precorrin 7 + S-Adenosyl-L-methionine <=> Cobalt-precorrin 8 + S-Adenosyl-L-homocysteine (R07775, EC 2.1.1.289). Catalysed by precorrin-6B C5,15-methyltransferase / cobalt-precorrin-6B C5,C15-methyltransferase: cbiT.
* Cobalt-precorrin 8 <=> Cobyrinate (R05814, EC 5.4.99.60). Catalysed by precorrin-8X/cobalt-precorrin-8 methylmutase: J5W79_12765.
* Cobyrinate => Cob(II)yrinate a,c diamide. Cobyrinate + 2 L-Glutamine + 2 ATP + 2 H2O <=> Cob(II)yrinate a,c diamide + 2 L-Glutamate + 2 ADP + 2 Orthophosphate (R05815, EC 6.3.5.11). Catalysed by cobyrinic acid a,c-diamide synthase: J5W79_12785.
* Precorrin 2 => Precorrin 3A. S-Adenosyl-L-methionine + Precorrin 2 <=> S-Adenosyl-L-homocysteine + Precorrin 3A + H+ (R03948, EC 2.1.1.130). Catalysed by precorrin-2/cobalt-factor-2 C20-methyltransferase: cobI.
* Precorrin 6Y => Precorrin 8X. 2 S-Adenosyl-L-methionine + Precorrin 6Y <=> 2 S-Adenosyl-L-homocysteine + Precorrin 8X + CO2 (R05149, EC 2.1.1.132). Catalysed by precorrin-6B C5,15-methyltransferase / cobalt-precorrin-6B C5,C15-methyltransferase: cbiT.
* Precorrin 8X <=> Hydrogenobyrinate (R05177, EC 5.4.99.61). Catalysed by precorrin-8X/cobalt-precorrin-8 methylmutase: J5W79_12765.
* Hydrogenobyrinate => Hydrogenobyrinate a,c diamide. Hydrogenobyrinate + 2 L-Glutamine + 2 ATP + 2 H2O <=> Hydrogenobyrinate a,c diamide + 2 Orthophosphate + 2 L-Glutamate + 2 ADP (R05224, EC 6.3.5.9). Catalysed by cobyrinic acid a,c-diamide synthase: J5W79_12785.
* 2-Methoxy-6-all-trans-polyprenyl-1,4-benzoquinol => 5-Methoxy-2-methyl-3-(all-trans-polyprenyl)benzene-1,4-diol. S-Adenosyl-L-methionine + 2-Methoxy-6-all-trans-polyprenyl-1,4-benzoquinol <=> S-Adenosyl-L-homocysteine + 5-Methoxy-2-methyl-3-(all-trans-polyprenyl)benzene-1,4-diol (R09737, EC 2.1.1.201). Catalysed by demethylmenaquinone methyltransferase / 2-methoxy-6-polyprenyl-1,4-benzoquinol methylase: J5W79_00285.
* D-Fructose 6-phosphate => D-Mannose 6-phosphate. D-Mannose 6-phosphate <=> D-Fructose 6-phosphate (R00772, EC 5.3.1.8). Catalysed by mannose-6-phosphate isomerase: J5W79_02315.
* D-Mannose 1-phosphate => GDP-mannose. GTP + D-Mannose 1-phosphate <=> Diphosphate + GDP-mannose (R00885, EC 2.7.7.13). Catalysed by mannose-1-phosphate guanylyltransferase: J5W79_11340.
* 6-(Hydroxymethyl)-7,8-dihydropterin => Dihydropteroate. 6-(Hydroxymethyl)-7,8-dihydropterin + 4-Aminobenzoate <=> Dihydropteroate + H2O (R03066, EC 2.5.1.15). Catalysed by dihydropteroate synthase: folP (J5W79_07805).
* 6-Hydroxymethyl-7,8-dihydropterin diphosphate => Dihydropteroate. 6-Hydroxymethyl-7,8-dihydropterin diphosphate + 4-Aminobenzoate <=> Diphosphate + Dihydropteroate (R03067, EC 2.5.1.15). Catalysed by dihydropteroate synthase: folP.
* Dihydropteroate => Dihydrofolate. ATP + Dihydropteroate + L-Glutamate <=> ADP + Orthophosphate + Dihydrofolate (R02237, EC 6.3.2.12, 6.3.2.17). Catalysed by dihydrofolate synthase / folylpolyglutamate synthase: J5W79_05280.
* Dihydrofolate <=> Tetrahydrofolate. Tetrahydrofolate + NAD+ <=> Dihydrofolate + NADH + H+ (R00936, EC 1.5.1.3). Catalysed by dihydrofolate reductase: J5W79_10725.
* Dihydrofolate <=> Tetrahydrofolate. Tetrahydrofolate + NADP+ <=> Dihydrofolate + NADPH + H+ (R00939, EC 1.5.1.3). Catalysed by dihydrofolate reductase: J5W79_10725.
* D-Glucose 1-phosphate => UDP-glucose. UTP + D-Glucose 1-phosphate <=> Diphosphate + UDP-glucose (R00289, EC 2.7.7.9). Catalysed by UTP--glucose-1-phosphate uridylyltransferase: J5W79_10265.
* UDP-glucose => UDP-glucuronate. UDP-glucose + H2O + 2 NAD+ <=> UDP-glucuronate + 2 NADH + 2 H+ (R00286, EC 1.1.1.22). Catalysed by UDPglucose 6-dehydrogenase: J5W79_08150.
* 3-Amino-2-oxopropyl phosphate => Pyridoxine phosphate. 3-Amino-2-oxopropyl phosphate + 1-Deoxy-D-xylulose 5-phosphate <=> Pyridoxine phosphate + Orthophosphate + 2 H2O (R05838, EC 2.6.99.2). Catalysed by pyridoxine 5-phosphate synthase: J5W79_03835.
* Pyridoxine phosphate => Pyridoxal phosphate. Pyridoxine phosphate + Oxygen <=> Hydrogen peroxide + Pyridoxal phosphate (R00278, EC 1.4.3.5). Catalysed by pyridoxamine 5'-phosphate oxidase: pdxH (J5W79_03470).
* Thiamin monophosphate => Thiamine. Thiamin monophosphate + H2O <=> Thiamine + Orthophosphate (R02135, EC 3.1.3.1). Catalysed by alkaline phosphatase: J5W79_05575.
* L-Glutamine => Carbamoyl phosphate. 2 ATP + L-Glutamine + HCO3- + H2O <=> 2 ADP + Orthophosphate + L-Glutamate + Carbamoyl phosphate (R00575, EC 6.3.5.5). Catalysed by carbamoyl-phosphate synthase large subunit: carB (J5W79_02285), carB (J5W79_07170); carbamoyl-phosphate synthase small subunit: carA (J5W79_02290).
* Carbamoyl phosphate => N-Carbamoyl-L-aspartate. Carbamoyl phosphate + L-Aspartate <=> Orthophosphate + N-Carbamoyl-L-aspartate (R01397, EC 2.1.3.2). Catalysed by aspartate carbamoyltransferase catalytic subunit: J5W79_00820.
* N-Carbamoyl-L-aspartate => (S)-Dihydroorotate. (S)-Dihydroorotate + H2O <=> N-Carbamoyl-L-aspartate (R01993, EC 3.5.2.3). Catalysed by dihydroorotase: J5W79_00815, pyrC (J5W79_10750).
* (S)-Dihydroorotate => Orotate. (S)-Dihydroorotate + Quinone <=> Orotate + Hydroquinone (R01868, EC 1.3.5.2). Catalysed by dihydroorotate dehydrogenase: J5W79_02345.
* Orotate + 5-Phospho-alpha-D-ribose 1-diphosphate => Orotidine 5'-phosphate. Orotidine 5'-phosphate + Diphosphate <=> Orotate + 5-Phospho-alpha-D-ribose 1-diphosphate (R01870, EC 2.4.2.10). Catalysed by orotate phosphoribosyltransferase: pyrE (J5W79_12425).
* 8-Amino-7-(carboxyamino)nonanoate => Dethiobiotin. 8-Amino-7-(carboxyamino)nonanoate + ATP <=> Dethiobiotin + ADP + Orthophosphate (R12934, EC 6.3.3.3). Catalysed by dethiobiotin synthetase: bioD.
* 7,8-Dihydroneopterin 3'-triphosphate => 7,8-Dihydroneopterin. 7,8-Dihydroneopterin 3'-triphosphate + 3 H2O <=> 7,8-Dihydroneopterin + 3 Orthophosphate (R04620, EC 3.1.3.1). Catalysed by alkaline phosphatase: J5W79_05575.
* Chorismate => 4-Amino-4-deoxychorismate. Chorismate + L-Glutamine <=> 4-Amino-4-deoxychorismate + L-Glutamate (R01716, EC 2.6.1.85). Catalysed by para-aminobenzoate synthetase component I: J5W79_11180.
* 4-Amino-4-deoxychorismate => 4-Aminobenzoate. 4-Amino-4-deoxychorismate <=> 4-Aminobenzoate + Pyruvate (R05553, EC 4.1.3.38). Catalysed by 4-amino-4-deoxychorismate lyase: J5W79_11185.
* GTP => 7,8-Dihydroneopterin 3'-triphosphate. GTP + H2O <=> 7,8-Dihydroneopterin 3'-triphosphate + Formate (R00424, EC 3.5.4.16). Catalysed by GTP cyclohydrolase IB: J5W79_00705.
* 7,8-Dihydroneopterin 3'-triphosphate => 6-Pyruvoyltetrahydropterin. 7,8-Dihydroneopterin 3'-triphosphate <=> 6-Pyruvoyltetrahydropterin + Triphosphate (R04286, EC 4.2.3.12). Catalysed by 6-pyruvoyltetrahydropterin/6-carboxytetrahydropterin synthase: J5W79_12615.
* 4-Methyl-5-(2-phosphooxyethyl)thiazole + 4-Amino-5-hydroxymethyl-2-methylpyrimidine diphosphate => Thiamin monophosphate. 4-Amino-5-hydroxymethyl-2-methylpyrimidine diphosphate + 4-Methyl-5-(2-phosphooxyethyl)thiazole <=> Diphosphate + Thiamin monophosphate (R03223, EC 2.5.1.3). Catalysed by thiamine-phosphate pyrophosphorylase: thiE.
* NAD+ => NADP+. ATP + NAD+ <=> ADP + NADP+ (R00104, EC 2.7.1.23). Catalysed by NAD+ kinase: J5W79_05230.
* Dihydrofolate <=> Folate. Dihydrofolate + NAD+ <=> Folate + NADH + H+ (R02235, EC 1.5.1.3). Catalysed by dihydrofolate reductase: J5W79_10725.
* Folate => Tetrahydrofolate. Tetrahydrofolate + 2 NAD+ <=> Folate + 2 NADH + 2 H+ (R00937, EC 1.5.1.3). Catalysed by dihydrofolate reductase: J5W79_10725.
* Tetrahydrofolate <=> THF-L-glutamate. ATP + Tetrahydrofolate + L-Glutamate <=> ADP + Orthophosphate + THF-L-glutamate (R00942, EC 6.3.2.17). Catalysed by dihydrofolate synthase / folylpolyglutamate synthase: J5W79_05280.
* Folate => Tetrahydrofolate. Tetrahydrofolate + 2 NADP+ <=> Folate + 2 NADPH + 2 H+ (R00940, EC 1.5.1.3). Catalysed by dihydrofolate reductase: J5W79_10725.
* Dihydrofolate <=> Folate. Dihydrofolate + NADP+ <=> Folate + NADPH + H+ (R02236, EC 1.5.1.3). Catalysed by dihydrofolate reductase: J5W79_10725.
* 4-Amino-5-hydroxymethyl-2-methylpyrimidine => 4-Amino-2-methyl-5-(phosphooxymethyl)pyrimidine. ATP + 4-Amino-5-hydroxymethyl-2-methylpyrimidine <=> ADP + 4-Amino-2-methyl-5-(phosphooxymethyl)pyrimidine (R03471, EC 2.7.1.49). Catalysed by hydroxymethylpyrimidine/phosphomethylpyrimidine kinase: thiD.
* 5-(2-Hydroxyethyl)-4-methylthiazole => 4-Methyl-5-(2-phosphooxyethyl)thiazole. ATP + 5-(2-Hydroxyethyl)-4-methylthiazole <=> ADP + 4-Methyl-5-(2-phosphooxyethyl)thiazole (R04448, EC 2.7.1.50). Catalysed by hydroxyethylthiazole kinase: thiM (J5W79_10835).
* Enzyme N6-(dihydrolipoyl)lysine <=> Enzyme N6-(lipoyl)lysine. Enzyme N6-(dihydrolipoyl)lysine + NAD+ <=> Enzyme N6-(lipoyl)lysine + NADH + H+ (R07618, EC 1.8.1.4). Catalysed by dihydrolipoyl dehydrogenase: lpdA (J5W79_09875).
* L-Methionine => S-Adenosyl-L-methionine. Orthophosphate + Diphosphate + S-Adenosyl-L-methionine <=> ATP + L-Methionine + H2O (R00177, EC 2.5.1.6). Catalysed by S-adenosylmethionine synthetase: J5W79_04470.
* Cob(I)alamin => Cobamide coenzyme. ATP + Cob(I)alamin <=> Triphosphate + Cobamide coenzyme (R01492, EC 2.5.1.17). Catalysed by cob(I)alamin adenosyltransferase: J5W79_05365; cob(I)alamin adenosyltransferase: cobO.
* L-Cysteine => [Enzyme]-S-sulfanylcysteine. [Enzyme]-cysteine + L-Cysteine <=> [Enzyme]-S-sulfanylcysteine + L-Alanine (R07460, EC 2.8.1.7). Catalysed by cysteine desulfurase: J5W79_02865.
* Octanoic acid => [Lipoyl-carrier protein E2]-N6-octanoyl-L-lysine. ATP + Octanoic acid + Lipoyl-carrier protein E2 <=> [Lipoyl-carrier protein E2]-N6-octanoyl-L-lysine + AMP + Diphosphate (R12429, EC 6.3.1.20). Catalysed by lipoate---protein ligase: J5W79_08815.
* 7,8-Dihydrobiopterin => Tetrahydrobiopterin. Tetrahydrobiopterin + NADP+ <=> 7,8-Dihydrobiopterin + NADPH + H+ (R11765, EC 1.5.1.3). Catalysed by dihydrofolate reductase: J5W79_10725.
* THF-polyglutamate <=> THF-polyglutamate. ATP + THF-polyglutamate(n) + L-Glutamate <=> ADP + Orthophosphate + THF-polyglutamate(n+1) (R04241, EC 6.3.2.17). Catalysed by dihydrofolate synthase / folylpolyglutamate synthase: J5W79_05280.

## Other genes on the map
* folK (J5W79_01675): 2-amino-4-hydroxy-6-hydroxymethyldihydropteridine diphosphokinase [K00950; EC 2.7.6.3]

This pathway is Biosynthesis of cofactors - Akkermansia massiliensis.
KEGG pathway amak01240
Class: Pathway map

## Modules complete in this genome
* Adenine ribonucleotide biosynthesis, IMP => ADP,ATP (M00049)
* Pyrimidine ribonucleotide biosynthesis, UMP => UDP/UTP,CDP/CTP (M00052)
* C1-unit interconversion, prokaryotes (M00140)
* NAD biosynthesis, aspartate => quinolinate => NAD (M00115)
* Pantothenate biosynthesis, valine/L-aspartate => pantothenate (M00119)
* Coenzyme A biosynthesis, pantothenate => CoA (M00120)
* Lipoic acid biosynthesis, plants and bacteria, octanoyl-ACP => dihydrolipoyl-E2/H (M00881)
